Path2Models BMID000000140373: Sulfur metabolism
Organism: Thermoplasma acidophilum (strain ATCC 25905 / DSM 1728 / JCM 9062 / NBRC 15155 / AMRC-C165)
2 reactions and 2 genes.
The model assigns no subsystems; reactions are grouped by the KEGG pathway of their KEGG reaction, so a group may be only a fragment of its pathway. Arrows are two-way because the pipeline did not curate directions.

1. O3-acetyl-L-serine:hydrogen-sulfide 2-amino-2-carboxyethyltransferase, EC 2.5.1.47, 2.5.1.49, 2.5.1.65, 4.2.99.8
   acetate + L-cysteine zwitterion <=> O-acetyl-L-serine zwitterion + hydrogen sulfide  (intracellular)
   Genes: Ta0535

2. O4-succinyl-L-homoserine:hydrogen sulfide S-(3-amino-3-carboxypropyl)transferase, EC 2.5.1.-, 2.5.1.48, 4.2.99.9
   O-succinyl-L-homoserinate(1-) + hydrogen sulfide <=> homocysteine zwitterion + succinate(2-)  (intracellular)
   Genes: Ta0531